glycerolipid metabolism in Arabidopsis thaliana
Subsystem of Model Exported from COBRA Toolbox (emilpaulitz/PCM), a genome-scale metabolic model of Arabidopsis thaliana. It holds 5 reactions and 9 genes.

reaction | equation | compartment | EC | gene rule | PMID
glycerol:NAD+ oxidoreductase | Nicotinamide adenine dinucleotide + Glycerol → Nicotinamide adenine dinucleotide - reduced + H+, proton + D-Glyceraldehyde | chloroplast | 1.1.1.21, 1.1.1.72 | GRMZM2G059314_T01.CDS or GRMZM2G059314_T02.CDS or GRMZM2G059314_T05.CDS or GRMZM2G059314_T07.CDS | -
UDP-sulfoquinovose synthase | UDP-Glucose + H+, proton + Sulfite → H2O, water + UDP-6-sulfoquinovose | chloroplast | 3.13.1.1 | LOC107768419 or LOC107798632 | -
D-glyceraldehyde:NAD+ oxidoreductase | H2O, water + Nicotinamide adenine dinucleotide + D-Glyceraldehyde → Nicotinamide adenine dinucleotide - reduced + 2 H+, proton + Glycerate | chloroplast | 1.2.1.3 | ALDH3I1 [At4g34240] | -
ATP:glycerol 3-phosphotransferase | Adenosine 5-triphosphate + Glycerol ⇌ Adenosine 5-diphosphate + H+, proton + sn-Glycerol 3-phosphate | chloroplast | 2.7.1.30 | Potri.003G030900 or Potri.009G122300 | -
glycerol:NADP+ oxidoreductase | Nicotinamide adenine dinucleotide phosphate + Glycerol → Nicotinamide adenine dinucleotide phosphate - reduced + H+, proton + D-Glyceraldehyde | chloroplast | 1.1.1.2, 1.1.1.21, 1.1.1.372, 1.1.1.72 | GRMZM2G059314_T01.CDS or GRMZM2G059314_T02.CDS or GRMZM2G059314_T05.CDS or GRMZM2G059314_T07.CDS | -

Genes: LOC107768419, LOC107798632, ALDH3I1, GRMZM2G059314_T01.CDS, GRMZM2G059314_T02.CDS, GRMZM2G059314_T05.CDS, GRMZM2G059314_T07.CDS, Potri.003G030900, Potri.009G122300